Alcanivorax-pacificus (paromita98/RECONSTRUCTION-OF-GENOME-SCALE-METABOLIC-MODEL): phenol degradation I (aerobic)
Organism: Isoalcanivorax pacificus
7 reactions.

1. phenol,NADPH:oxogen oxidoreductase (2-hydroxylating), EC 1.14.13.7
   H+ + O2 + NADPH + Phenol => H2O + NADP + Catechol  (cytosol)

2. Toluene,NADPH:oxogen oxidoreductase (2-hydroxylating), EC 1.14.13.7
   H+ + O2 + NADPH + Toluol => H2O + NADP + o-Cresol  (cytosol)

3. o-Cresol,NADPH:oxogen oxidoreductase (2-hydroxylating), EC 1.14.13.7
   H+ + O2 + NADPH + o-Cresol => H2O + NADP + 3-Methylcatechol  (cytosol)

4. 3-Cresol,NADPH:oxogen oxidoreductase (2-hydroxylating), EC 1.14.13.7
   H+ + O2 + NADPH + m-Cresol => H2O + NADP + 3-Methylcatechol  (cytosol)

5. 4-Cresol,NADPH:oxogen oxidoreductase (2-hydroxylating), EC 1.14.13.7
   H+ + O2 + NADPH + p-Cresol => H2O + NADP + 3-Methylcatechol  (cytosol)

6. Resorcinol,NADPH:oxogen oxidoreductase (2-hydroxylating), EC 1.14.13.7
   H+ + O2 + NADPH + Resorcin => H2O + NADP + Hydroxyquinol  (cytosol)

7. 4-Cresol,NADPH:oxogen oxidoreductase (2-hydroxylating), EC 1.14.13.7
   H+ + O2 + NADPH + p-Cresol => H2O + NADP + 4-Methylcatechol  (cytosol)